Nicotinate and nicotinamide metabolism in Lactobacillus sp. HMSC066G01
Subsystem of Lactobacillus sp. HMSC066G01 (Tjmoutinho/Lactobacillus), a genome-scale metabolic model of Lactobacillus sp. HMSC066G01. It holds 10 reactions and 9 genes.
The model file names no subsystems; reactions are grouped by the subsystem or pathway that their identifiers have in BiGG, VMH, KEGG or MetaCyc, so a group may be only a fragment of its pathway.

1. N-Ribosylnicotinamide:orthophosphate ribosyltransferase (rxn01646_c), EC 2.4.2.1
   Phosphate + N-Ribosylnicotinamide ⇌ H+ + Nicotinamide + Ribose 1-phosphate  (cytosol)
   Genes: 1739342_._3_._peg_._1261

2. Nicotinamide amidohydrolase (rxn00938_c), EC 3.5.1.19, 3.5.1.4
   H2O + Nicotinamide → NH3 + Niacin  (cytosol)
   Genes: 1739342_._3_._peg_._2307

3. Nicotinate D-ribonucleoside:orthophosphate ribosyltransferase (rxn01647_c), EC 2.4.2.1
   Phosphate + Nicotinate D-ribonucleoside ⇌ H+ + Niacin + Ribose 1-phosphate  (cytosol)
   Genes: 1739342_._3_._peg_._1261

4. Nicotinate D-ribonucleotide:diphosphate phosphoribosyltransferase (rxn01265_c), EC 2.4.2.11
   PPi + Nicotinate ribonucleotide ⇌ PRPP + Niacin  (cytosol)
   Genes: 1739342_._3_._peg_._1959 or 1739342_._3_._peg_._2308

5. Nicotinate-nucleotide:pyrophosphate phosphoribosyltransferase (carboxylating) (rxn02402_c), EC 2.4.2.19
   H+ + PRPP + Quinolinate → CO2 + PPi + Nicotinate ribonucleotide  (cytosol)
   Genes: 1739342_._3_._peg_._2106

6. ATP:nicotinamide-nucleotide adenylyltransferase (rxn02155_c), EC 2.7.7.1, 2.7.7.18
   ATP + Nicotinate ribonucleotide ⇌ PPi + Deamido-NAD  (cytosol)
   Genes: 1739342_._3_._peg_._1396 or 1739342_._3_._peg_._1396

7. deamido-NAD+:ammonia ligase (AMP-forming) (rxn00138_c), EC 6.3.1.5, 6.3.5.1
   ATP + NH3 + Deamido-NAD → NAD + PPi + AMP + 2 H+  (cytosol)
   Genes: 1739342_._3_._peg_._1957

8. ATP:N-ribosylnicotinamide 5'-phosphotransferase (rxn01671_c), EC 2.7.1.22
   ATP + N-Ribosylnicotinamide ⇌ ADP + H+ + Nicotinamide ribonucleotide  (cytosol)
   Genes: 1739342_._3_._peg_._1198

9. ATP:nicotinamide-nucleotide adenylyltransferase (rxn00105_c), EC 2.7.7.1, 2.7.7.18
   ATP + Nicotinamide ribonucleotide ⇌ NAD + PPi  (cytosol)
   Genes: 1739342_._3_._peg_._1396

10. ATP:NAD+ 2'-phosphotransferase (rxn00077_c), EC 2.7.1.23
   ATP + NAD ⇌ NADP + ADP + H+  (cytosol)
   Genes: 1739342_._3_._peg_._245